Bile acid metabolism in Helicobacter pylori Hp A 9
Subsystem of AGORA2 Helicobacter pylori Hp A 9, a genome-scale metabolic model of Helicobacter pylori Hp A 9, version 2.01. It holds 3 reactions and 1 gene.
Reactions are grouped by the subsystem they have in other AGORA2 strains.

reaction | equation | compartment | EC | gene rule | PMID
DHOCEHL: 7alpha,12alpha-dihydroxy-3-oxochol-4-enoate hydro-lyase | 7alpha,12alpha-Dihydroxy-3-oxochol-4-enoate <-> H2O + 12alpha-Hydroxy-3-oxochola-4,6-dienoate | cytoplasm | - | WP_000955584.1 | -
GDCABSHepp: Glycodeoxycholate hydrolysis by bile salt hydrolase (EC 3.5.1.24), periplasmatic | Glycodeoxycholic Acid + H2O -> deoxycholic acid + Glycine + H+ | periplasm | - | - | -
TDCABSHepp: Taurodeoxycholate hydrolysis by bile salt hydrolase (EC 3.5.1.24), periplasmatic | H2O + Taurodeoxycholic acid -> deoxycholic acid + Taurine | periplasm | - | - | -